A KEGG organism pathway
Organism: Ochrobactrum sp. BTU1 (Prokaryotes > Bacteria > Alphaproteobacteria > Ochrobactrum)
Derived from the reference map by orthology, which does not show that the pathway is active here.
Only part of this genome's gene assignments is listed here.

## Genes
- rplA (KMS41_06225): large subunit ribosomal protein L1 [K02863]
- rplJ (KMS41_06220): large subunit ribosomal protein L10 [K02864]
- rplK (KMS41_06230): large subunit ribosomal protein L11 [K02867]
- rplM (KMS41_03770): 50S ribosomal protein L13 [K02871]
- rplN (KMS41_06120): large subunit ribosomal protein L14 [K02874]
- rplO (KMS41_06075): large subunit ribosomal protein L15 [K02876]
- rplP (KMS41_06135): large subunit ribosomal protein L16 [K02878]
- rplQ (KMS41_06045): large subunit ribosomal protein L17 [K02879]
- rplR (KMS41_06090): large subunit ribosomal protein L18 [K02881]
- rplB (KMS41_06155): large subunit ribosomal protein L2 [K02886]
- rplT (KMS41_11100): large subunit ribosomal protein L20 [K02887]
- rplU (KMS41_09800): large subunit ribosomal protein L21 [K02888]
- rplV (KMS41_06145): large subunit ribosomal protein L22 [K02890]
- rplX (KMS41_06115): large subunit ribosomal protein L24 [K02895]
- rpmA (KMS41_09795): large subunit ribosomal protein L27 [K02899]
- rpmB (KMS41_10480): large subunit ribosomal protein L28 [K02902]
- rpmC (KMS41_06130): large subunit ribosomal protein L29 [K02904]
- rplC (KMS41_06170): large subunit ribosomal protein L3 [K02906]
- rpmD (KMS41_06080): large subunit ribosomal protein L30 [K02907]
- rpmE (KMS41_09140): large subunit ribosomal protein L31 [K02909]
- rpmF (KMS41_09415): large subunit ribosomal protein L32 [K02911]
- rpmG (KMS41_13770): large subunit ribosomal protein L33 [K02913]
- rpmH (KMS41_08485): large subunit ribosomal protein L34 [K02914]
- rpmI (KMS41_11095): large subunit ribosomal protein L35 [K02916]
- ykgO (KMS41_09300): large subunit ribosomal protein L36 [K02919]
- rplE (KMS41_06110): large subunit ribosomal protein L5 [K02931]
- rplL (KMS41_06215): large subunit ribosomal protein L7/L12 [K02935]
- rplI (KMS41_02305): large subunit ribosomal protein L9 [K02939]
- rpsA (KMS41_00140): small subunit ribosomal protein S1 [K02945]
- rpsK (KMS41_06055): small subunit ribosomal protein S11 [K02948]
- rpsL (KMS41_06195): small subunit ribosomal protein S12 [K02950]
- rpsM (KMS41_06060): small subunit ribosomal protein S13 [K02952]
- rpsN (KMS41_06105): small subunit ribosomal protein S14 [K02954]
- rpsO (KMS41_11370): small subunit ribosomal protein S15 [K02956]
- rpsP (KMS41_09665): small subunit ribosomal protein S16 [K02959]
- rpsQ (KMS41_06125): small subunit ribosomal protein S17 [K02961]
- rpsR (KMS41_02315): small subunit ribosomal protein S18 [K02963]
- rpsS (KMS41_06150): small subunit ribosomal protein S19 [K02965]
- rpsB (KMS41_05805): small subunit ribosomal protein S2 [K02967]
- rpsT (KMS41_11460): small subunit ribosomal protein S20 [K02968]
- rpsU (KMS41_08355): small subunit ribosomal protein S21 [K02970]
- rpsU (KMS41_22120): small subunit ribosomal protein S21 [K02970]
- rpsC (KMS41_06140): small subunit ribosomal protein S3 [K02982]
- rpsD (KMS41_03995): small subunit ribosomal protein S4 [K02986]
- rpsE (KMS41_06085): small subunit ribosomal protein S5 [K02988]
- rpsF (KMS41_02320): small subunit ribosomal protein S6 [K02990]
- rpsG (KMS41_06190): small subunit ribosomal protein S7 [K02992]
- rpsH (KMS41_06100): small subunit ribosomal protein S8 [K02994]
- rpsI (KMS41_03765): small subunit ribosomal protein S9 [K02996]

This pathway is Ribosome - Ochrobactrum sp. BTU1.
KEGG pathway occ03010
Class: Genetic Information Processing > Translation
